Pathway: Peptidoglycan biosynthesis - Orientia tsutsugamushi Ikeda
KEGG pathway ott00550
Organism: Orientia tsutsugamushi Ikeda (Prokaryotes > Bacteria > Alphaproteobacteria > Orientia)
Projected from a reference pathway through KEGG orthologs, so not all of it need apply to this organism.
Class: Metabolism > Glycan biosynthesis and metabolism

## Reactions
  UDP-N-acetyl-alpha-D-glucosamine => UDP-N-acetyl-3-(1-carboxyvinyl)-D-glucosamine. Phosphoenolpyruvate + UDP-N-acetyl-alpha-D-glucosamine <=> UDP-N-acetyl-3-(1-carboxyvinyl)-D-glucosamine + Orthophosphate (R00660, EC 2.5.1.7). Catalysed by UDP-N-acetylglucosamine 1-carboxyvinyltransferase: murA (OTT_0906).
  UDP-N-acetyl-3-(1-carboxyvinyl)-D-glucosamine => UDP-N-acetylmuramate. UDP-N-acetylmuramate + NAD+ <=> UDP-N-acetyl-3-(1-carboxyvinyl)-D-glucosamine + NADH + H+ (R03191, EC 1.3.1.98). Catalysed by UDP-N-acetylmuramate dehydrogenase: murB (OTT_0948).
  UDP-N-acetylmuramate => UDP-N-acetylmuramoyl-L-alanine. ATP + UDP-N-acetylmuramate + L-Alanine <=> ADP + Orthophosphate + UDP-N-acetylmuramoyl-L-alanine (R03193, EC 6.3.2.8). Catalysed by UDP-N-acetylmuramate--alanine ligase: murC (OTT_0947).
  UDP-N-acetylmuramoyl-L-alanine => UDP-N-acetylmuramoyl-L-alanyl-D-glutamate. ATP + UDP-N-acetylmuramoyl-L-alanine + D-Glutamate <=> ADP + Orthophosphate + UDP-N-acetylmuramoyl-L-alanyl-D-glutamate (R02783, EC 6.3.2.9). Catalysed by UDP-N-acetylmuramoylalanine--D-glutamate ligase: murD (OTT_0673).
  UDP-N-acetylmuramoyl-L-alanyl-gamma-D-glutamyl-L-lysine + D-Alanyl-D-alanine => UDPMurNAc(oyl-L-Ala-D-gamma-Glu-L-Lys-D-Ala-D-Ala). ATP + UDP-N-acetylmuramoyl-L-alanyl-gamma-D-glutamyl-L-lysine + D-Alanyl-D-alanine <=> ADP + Orthophosphate + UDPMurNAc(oyl-L-Ala-D-gamma-Glu-L-Lys-D-Ala-D-Ala) (R04573, EC 6.3.2.10). Catalysed by UDP-N-acetylmuramoyl-tripeptide--D-alanyl-D-alanine ligase: murF (OTT_1873).
  UDPMurNAc(oyl-L-Ala-D-gamma-Glu-L-Lys-D-Ala-D-Ala) + di-trans,poly-cis-Undecaprenyl phosphate => MurAc(oyl-L-Ala-D-gamma-Glu-L-Lys-D-Ala-D-Ala)-diphospho-undecaprenol. UDPMurNAc(oyl-L-Ala-D-gamma-Glu-L-Lys-D-Ala-D-Ala) + di-trans,poly-cis-Undecaprenyl phosphate <=> UMP + MurAc(oyl-L-Ala-D-gamma-Glu-L-Lys-D-Ala-D-Ala)-diphospho-undecaprenol (R05629, EC 2.7.8.13). Catalysed by phospho-N-acetylmuramoyl-pentapeptide-transferase: mraY (OTT_1872).
  MurAc(oyl-L-Ala-D-gamma-Glu-L-Lys-D-Ala-D-Ala)-diphospho-undecaprenol => Undecaprenyl-diphospho-N-acetylmuramoyl-(N-acetylglucosamine)-L-alanyl-gamma-D-glutamyl-L-lysyl-D-alanyl-D-alanine. MurAc(oyl-L-Ala-D-gamma-Glu-L-Lys-D-Ala-D-Ala)-diphospho-undecaprenol + UDP-N-acetyl-alpha-D-glucosamine <=> Undecaprenyl-diphospho-N-acetylmuramoyl-(N-acetylglucosamine)-L-alanyl-gamma-D-glutamyl-L-lysyl-D-alanyl-D-alanine + UDP (R05662, EC 2.4.1.227). Catalysed by UDP-N-acetylglucosamine--N-acetylmuramyl-(pentapeptide) pyrophosphoryl-undecaprenol N-acetylglucosamine transferase: murG (OTT_0675).
  UDP-N-acetylmuramoyl-L-alanyl-D-glutamate => UDP-N-acetylmuramoyl-L-alanyl-gamma-D-glutamyl-meso-2,6-diaminopimelate. ATP + UDP-N-acetylmuramoyl-L-alanyl-D-glutamate + meso-2,6-Diaminoheptanedioate <=> ADP + Orthophosphate + UDP-N-acetylmuramoyl-L-alanyl-gamma-D-glutamyl-meso-2,6-diaminopimelate (R02788, EC 6.3.2.13). Catalysed by UDP-N-acetylmuramoyl-L-alanyl-D-glutamate--2,6-diaminopimelate ligase: murE (OTT_1874).
  UDP-N-acetylmuramoyl-L-alanyl-gamma-D-glutamyl-meso-2,6-diaminopimelate + D-Alanyl-D-alanine => UDP-N-acetylmuramoyl-L-alanyl-D-glutamyl-6-carboxy-L-lysyl-D-alanyl-D-alanine. ATP + UDP-N-acetylmuramoyl-L-alanyl-gamma-D-glutamyl-meso-2,6-diaminopimelate + D-Alanyl-D-alanine <=> ADP + Orthophosphate + UDP-N-acetylmuramoyl-L-alanyl-D-glutamyl-6-carboxy-L-lysyl-D-alanyl-D-alanine (R04617, EC 6.3.2.10). Catalysed by UDP-N-acetylmuramoyl-tripeptide--D-alanyl-D-alanine ligase: murF.
  UDP-N-acetylmuramoyl-L-alanyl-D-glutamyl-6-carboxy-L-lysyl-D-alanyl-D-alanine + di-trans,poly-cis-Undecaprenyl phosphate => Undecaprenyl-diphospho-N-acetylmuramoyl-L-alanyl-D-glutamyl-meso-2,6-diaminopimeloyl-D-alanyl-D-alanine. UDP-N-acetylmuramoyl-L-alanyl-D-glutamyl-6-carboxy-L-lysyl-D-alanyl-D-alanine + di-trans,poly-cis-Undecaprenyl phosphate <=> UMP + Undecaprenyl-diphospho-N-acetylmuramoyl-L-alanyl-D-glutamyl-meso-2,6-diaminopimeloyl-D-alanyl-D-alanine (R05630, EC 2.7.8.13). Catalysed by phospho-N-acetylmuramoyl-pentapeptide-transferase: mraY.
  Undecaprenyl-diphospho-N-acetylmuramoyl-L-alanyl-D-glutamyl-meso-2,6-diaminopimeloyl-D-alanyl-D-alanine => Undecaprenyl-diphospho-N-acetylmuramoyl-(N-acetylglucosamine)-L-alanyl-D-glutamyl-meso-2,6-diaminopimeloyl-D-alanyl-D-alanine. Undecaprenyl-diphospho-N-acetylmuramoyl-L-alanyl-D-glutamyl-meso-2,6-diaminopimeloyl-D-alanyl-D-alanine + UDP-N-acetyl-alpha-D-glucosamine <=> Undecaprenyl-diphospho-N-acetylmuramoyl-(N-acetylglucosamine)-L-alanyl-D-glutamyl-meso-2,6-diaminopimeloyl-D-alanyl-D-alanine + UDP (R05032, EC 2.4.1.227). Catalysed by UDP-N-acetylglucosamine--N-acetylmuramyl-(pentapeptide) pyrophosphoryl-undecaprenol N-acetylglucosamine transferase: murG.
  UDP-N-acetyl-3-(1-carboxyvinyl)-D-glucosamine => UDP-N-acetylmuramate. UDP-N-acetylmuramate + NADP+ <=> UDP-N-acetyl-3-(1-carboxyvinyl)-D-glucosamine + NADPH + H+ (R03192, EC 1.3.1.98). Catalysed by UDP-N-acetylmuramate dehydrogenase: murB.
  D-Alanine <=> D-Alanyl-D-alanine. ATP + 2 D-Alanine <=> ADP + Orthophosphate + D-Alanyl-D-alanine (R01150, EC 6.3.2.4). Catalysed by D-alanine-D-alanine ligase: ddl (OTT_0949).
  trans,trans-Farnesyl diphosphate => di-trans,poly-cis-Undecaprenyl diphosphate. trans,trans-Farnesyl diphosphate + 8 Isopentenyl diphosphate <=> di-trans,poly-cis-Undecaprenyl diphosphate + 8 Diphosphate (R06447, EC 2.5.1.31). Catalysed by undecaprenyl diphosphate synthase: uppS (OTT_1391).

## Other genes on the map
  pbpA1 (OTT_1578): penicillin-binding protein PbpA1 [K05515; EC 3.4.16.4]
  ftsI (OTT_1875): penicillin-binding protein PbpA2 [K03587; EC 3.4.16.4]
